Pathway: Benzoate degradation - Pseudomonas aeruginosa PAO1-VE2
KEGG pathway paei00362
Organism: Pseudomonas aeruginosa PAO1-VE2 (Prokaryotes > Bacteria > other Gammaproteobacteria > Pseudomonas)
Genes are placed on KEGG's reference pathway by orthology. The organism may not use every step.
Class: Metabolism > Xenobiotics biodegradation and metabolism

## Catechol ortho-cleavage, catechol => 3-oxoadipate (module M00568, complete in this genome)
(1) Catechol => cis,cis-Muconate. Catechol + Oxygen <=> cis,cis-Muconate (R00817, EC 1.13.11.1). Catalysed by catechol 1,2-dioxygenase: catA (N296_2578).
(2) cis,cis-Muconate <=> (S)-5-Oxo-2,5-dihydrofuran-2-acetate (R06989, EC 5.5.1.1). Catalysed by muconate cycloisomerase: catB (N296_2580).
(3) (S)-5-Oxo-2,5-dihydrofuran-2-acetate <=> 2-Oxo-2,3-dihydrofuran-5-acetate (R06990, EC 5.3.3.4). Catalysed by muconolactone D-isomerase: catC (N296_2579).
(4) 2-Oxo-2,3-dihydrofuran-5-acetate => 3-Oxoadipate. 2-Oxo-2,3-dihydrofuran-5-acetate + H2O <=> 3-Oxoadipate (R02991, EC 3.1.1.24). Catalysed by 3-oxoadipate enol-lactonase: pcaD (N296_237), N296_3338, pcaD (N296_492).

## Further reactions
  Cyclohexane-1-carboxylate => trans-4-Hydroxycyclohexanecarboxylate. Cyclohexane-1-carboxylate + 2 Reduced ferredoxin + Oxygen + 2 H+ <=> trans-4-Hydroxycyclohexanecarboxylate + 2 Oxidized ferredoxin + H2O (R13327, EC 1.14.15.40). Catalysed by ferredoxin, 2Fe-2S: fdx (N296_3934).
  3-Oxoadipyl-CoA => Succinyl-CoA + Acetyl-CoA. Succinyl-CoA + Acetyl-CoA <=> CoA + 3-Oxoadipyl-CoA (R00829, EC 2.3.1.16, 2.3.1.174). Catalysed by acetyl-CoA acyltransferase: N296_3044, fadA (N296_3119), N296_3577; 3-oxoadipyl-CoA thiolase: pcaF (N296_234).
  3,4-Dihydroxybenzoate => 3-Carboxy-cis,cis-muconate. 3,4-Dihydroxybenzoate + Oxygen <=> 3-Carboxy-cis,cis-muconate (R01631, EC 1.13.11.3). Catalysed by protocatechuate 3,4-dioxygenase, alpha subunit: pcaG (N296_160); protocatechuate 3,4-dioxygenase, beta subunit: pcaH (N296_159).
  3-Carboxy-cis,cis-muconate => 2-Carboxy-2,5-dihydro-5-oxofuran-2-acetate. 2-Carboxy-2,5-dihydro-5-oxofuran-2-acetate <=> 3-Carboxy-cis,cis-muconate (R03307, EC 5.5.1.2). Catalysed by 3-carboxy-cis,cis-muconate cycloisomerase: pcaB (N296_236).
  2-Carboxy-2,5-dihydro-5-oxofuran-2-acetate <=> 2-Oxo-2,3-dihydrofuran-5-acetate. 2-Carboxy-2,5-dihydro-5-oxofuran-2-acetate <=> 2-Oxo-2,3-dihydrofuran-5-acetate + CO2 (R03470, EC 4.1.1.44). Catalysed by 4-carboxymuconolactone decarboxylase: pcaC (N296_238), N296_4632.
  4-Hydroxybenzoate <=> 3,4-Dihydroxybenzoate. 4-Hydroxybenzoate + Oxygen + NADPH + H+ <=> 3,4-Dihydroxybenzoate + NADP+ + H2O (R01298, EC 1.14.13.2). Catalysed by p-hydroxybenzoate 3-monooxygenase: pobA (N296_253).
  4-Hydroxybenzoyl-CoA => 4-Hydroxybenzoate. 4-Hydroxybenzoyl-CoA + H2O <=> 4-Hydroxybenzoate + CoA (R01301, EC 3.1.2.23). Catalysed by 4-hydroxybenzoyl-CoA thioesterase: ybgC (N296_1002).
  3-Hydroxypimeloyl-CoA => 3-Oxopimeloyl-CoA. 3-Hydroxypimeloyl-CoA + NAD+ <=> 3-Oxopimeloyl-CoA + NADH + H+ (R05305, EC 1.1.1.35). Catalysed by 3-hydroxyacyl-CoA dehydrogenase / enoyl-CoA hydratase / 3-hydroxybutyryl-CoA epimerase: N296_1785; 3-hydroxyacyl-CoA dehydrogenase / enoyl-CoA hydratase / 3-hydroxybutyryl-CoA epimerase / enoyl-CoA isomerase: fadB (N296_3120).
  3-Oxopimeloyl-CoA => Glutaryl-CoA. 3-Oxopimeloyl-CoA + CoA <=> Glutaryl-CoA + Acetyl-CoA (R05586, EC 2.3.1.16). Catalysed by acetyl-CoA acyltransferase: N296_3044, fadA, N296_3577.
  Glutaryl-CoA => Crotonoyl-CoA. Glutaryl-CoA + Electron-transferring flavoprotein <=> Crotonoyl-CoA + Reduced electron-transferring flavoprotein + CO2 (R02488, EC 1.3.8.6). Catalysed by glutaryl-CoA dehydrogenase: N296_457.
  Crotonoyl-CoA => (S)-3-Hydroxybutanoyl-CoA. (S)-3-Hydroxybutanoyl-CoA <=> Crotonoyl-CoA + H2O (R03026, EC 4.2.1.17). Catalysed by enoyl-CoA hydratase: N296_1674, N296_3715; 3-hydroxyacyl-CoA dehydrogenase / enoyl-CoA hydratase / 3-hydroxybutyryl-CoA epimerase: N296_1785; 3-hydroxyacyl-CoA dehydrogenase / enoyl-CoA hydratase / 3-hydroxybutyryl-CoA epimerase / enoyl-CoA isomerase: fadB.
  (S)-3-Hydroxybutanoyl-CoA => Acetoacetyl-CoA. (S)-3-Hydroxybutanoyl-CoA + NADP+ <=> Acetoacetyl-CoA + NADPH + H+ (R01976, EC 1.1.1.157). Catalysed by 3-hydroxybutyryl-CoA dehydrogenase: N296_1673, N296_3714.
  Acetoacetyl-CoA => Acetyl-CoA. 2 Acetyl-CoA <=> CoA + Acetoacetyl-CoA (R00238, EC 2.3.1.16, 2.3.1.9). Catalysed by acetyl-CoA C-acetyltransferase: N296_1784, N296_2064, N296_2626, N296_4054, N296_4951; acetyl-CoA acyltransferase: N296_3044, fadA, N296_3577.
  Benzoate => (1R,6S)-1,6-Dihydroxycyclohexa-2,4-diene-1-carboxylate. Benzoate + NADH + H+ + Oxygen <=> (1R,6S)-1,6-Dihydroxycyclohexa-2,4-diene-1-carboxylate + NAD+ (R05621, EC 1.14.12.10). Catalysed by benzoate/toluate 1,2-dioxygenase subunit alpha: benA (N296_2589); benzoate/toluate 1,2-dioxygenase subunit beta: benB (N296_2588); benzoate/toluate 1,2-dioxygenase reductase component: N296_2587.
  (1R,6S)-1,6-Dihydroxycyclohexa-2,4-diene-1-carboxylate => Catechol. (1R,6S)-1,6-Dihydroxycyclohexa-2,4-diene-1-carboxylate + NAD+ <=> Catechol + NADH + CO2 + H+ (R00813, EC 1.3.1.25). Catalysed by dihydroxycyclohexadiene carboxylate dehydrogenase: N296_2586.
  Benzoate => (1R,6S)-1,6-Dihydroxycyclohexa-2,4-diene-1-carboxylate. Benzoate + NADPH + H+ + Oxygen <=> (1R,6S)-1,6-Dihydroxycyclohexa-2,4-diene-1-carboxylate + NADP+ (R05622, EC 1.14.12.10). Catalysed by benzoate/toluate 1,2-dioxygenase subunit alpha: benA; benzoate/toluate 1,2-dioxygenase subunit beta: benB; benzoate/toluate 1,2-dioxygenase reductase component: N296_2587.

## Compounds on the reference map, across all species
Pyruvate; Acetyl-CoA; Oxaloacetate; Acetaldehyde; Catechol; Succinyl-CoA; Phenol; 4-Hydroxybenzoate; Benzoate; 2,3-Dihydroxybenzoate; 3,4-Dihydroxybenzoate; Acetoacetyl-CoA; Benzoyl-CoA; Glutaryl-CoA; Hydroquinone; 3-Hydroxybenzoate; 2-Hydroxy-2,4-pentadienoate; 2,5-Dihydroxybenzoate; 2-Hydroxymuconate semialdehyde; 3-Oxoadipate; Crotonoyl-CoA; Pimeloyl-CoA; (S)-3-Hydroxybutanoyl-CoA; 3-Carboxy-cis,cis-muconate; 2-Carboxy-2,5-dihydro-5-oxofuran-2-acetate; Benzene; Resorcinol; 2-Maleylacetate; 3-Oxoadipyl-CoA; Glutaconyl-1-CoA; cis,cis-Muconate; 2-Hydroxymuconate; 4-Methoxybenzoate; Benzene-1,2,4-triol; 4-Hydroxybenzoyl-CoA; gamma-Oxalocrotonate; 2-Oxo-2,3-dihydrofuran-5-acetate; 4-Hydroxy-2-oxopentanoate; 2-Pyrone-4,6-dicarboxylate; 3-Hydroxy-cis,cis-muconate; 4-Oxocyclohexanecarboxylate; cis-1,2-Dihydrobenzene-1,2-diol; 4-Carboxy-4-hydroxy-2-oxoadipate; (1E,3E)-4-Hydroxybuta-1,3-diene-1,2,4-tricarboxylate; trans-4-Hydroxycyclohexanecarboxylate; (1E)-4-Oxobut-1-ene-1,2,4-tricarboxylate; 3-Carboxy-2-hydroxymuconate semialdehyde; 4-Carboxy-2-hydroxymuconate semialdehyde; 3-Carboxy-2,5-dihydro-5-oxofuran-2-acetate; 2-Hydroxy-2-hydropyrone-4,6-dicarboxylate; Parapyruvate; 4-Methylene-2-oxoglutarate; (1R,6S)-1,6-Dihydroxycyclohexa-2,4-diene-1-carboxylate; Cyclohexa-1,5-diene-1-carbonyl-CoA; 2-Aminobenzenesulfonate; 3-Sulfocatechol; 3-Hydroxypimeloyl-CoA; 3-Oxopimeloyl-CoA; 6-Carboxyhex-2-enoyl-CoA; 6-Hydroxycyclohex-1-ene-1-carbonyl-CoA; Cyclohexa-2,5-diene-1-carbonyl-CoA; Cyclohexa-1,4-diene-1-carbonyl-CoA; Cyclohex-1-ene-1-carbonyl-CoA; 2-Hydroxycyclohexane-1-carbonyl-CoA; 2-Oxocyclohexane-1-carbonyl-CoA; 6-Oxocyclohex-1-ene-1-carbonyl-CoA; Cyclohexane-1-carboxylate; Cyclohexane-1-carbonyl-CoA; 5-Carboxy-2-pentenoyl-CoA; (S)-5-Oxo-2,5-dihydrofuran-2-acetate; 3,4-Didehydroadipyl-CoA; 3,4-Didehydroadipyl-CoA semialdehyde; 2,3-Epoxy-2,3-dihydrobenzoyl-CoA; 2,6-Dihydroxybenzoate; cis-4-Hydroxycyclohexane-1-carboxylate; 4-Oxocyclohex-2-ene-1-carboxylate; 4-Oxocyclohex-2,5-dienecarboxylate

## Modules complete in this genome
  Benzoate degradation, benzoate => catechol / methylbenzoate => methylcatechol (M00551)
  Catechol ortho-cleavage, catechol => 3-oxoadipate (M00568)

## Related pathways
  Glycolysis / Gluconeogenesis; Citrate cycle (TCA cycle); Tyrosine metabolism; Phenylalanine metabolism; Chlorocyclohexane and chlorobenzene degradation; Aminobenzoate degradation; Folate biosynthesis
